Pathway: Caprolactam degradation - Alteromonas sp. RW2A1
KEGG pathway altr00930
Organism: Alteromonas sp. RW2A1 (Prokaryotes > Bacteria > other Gammaproteobacteria > Alteromonas)
The steps and any description are KEGG's general ones. This genome's genes are matched to them by orthology.
Class: Metabolism > Xenobiotics biodegradation and metabolism

Reactions
- 5-Carboxy-2-pentenoyl-CoA => (3S)-3-Hydroxyadipyl-CoA. 5-Carboxy-2-pentenoyl-CoA + H2O <=> (3S)-3-Hydroxyadipyl-CoA (R06942, EC 4.2.1.17). Catalysed by 3-hydroxyacyl-CoA dehydrogenase / enoyl-CoA hydratase / 3-hydroxybutyryl-CoA epimerase: BM528_08410; 3-hydroxyacyl-CoA dehydrogenase / enoyl-CoA hydratase / 3-hydroxybutyryl-CoA epimerase / enoyl-CoA isomerase: BM528_02755.
- (3S)-3-Hydroxyadipyl-CoA => 3-Oxoadipyl-CoA. (3S)-3-Hydroxyadipyl-CoA + NAD+ <=> 3-Oxoadipyl-CoA + NADH + H+ (R06941, EC 1.1.1.35). Catalysed by 3-hydroxyacyl-CoA dehydrogenase / enoyl-CoA hydratase / 3-hydroxybutyryl-CoA epimerase: BM528_08410; 3-hydroxyacyl-CoA dehydrogenase / enoyl-CoA hydratase / 3-hydroxybutyryl-CoA epimerase / enoyl-CoA isomerase: BM528_02755.
